One subsystem of Path2Models BMID000000141047, a genome-scale metabolic model of Bifidobacterium bifidum (strain PRL2010): 2 reactions and 2 genes.
The model assigns no subsystems; reactions are grouped by the KEGG pathway of their KEGG reaction, so a group may be only a fragment of its pathway. Arrows are two-way because the pipeline did not curate directions.

1. 1-hydroxymethylnaphthalene:NAD+ oxidoreductase, EC 1.1.1.1
   H(+) + NADH(2-) + 1-naphthaldehyde <=> (1-naphthyl)methanol + NAD(+)  (intracellular)
   Genes: BBPR_0945 or BBPR_1563

2. (2-naphthyl)methanol:NAD+ oxidoreductase, EC 1.1.1.1, 1.1.1.90
   H(+) + NADH(2-) + 2-naphthaldehyde <=> (2-naphthyl)methanol + NAD(+)  (intracellular)
   Genes: BBPR_0945 or BBPR_1563

Genes: BBPR_0945, BBPR_1563

Subsystem: Naphthalene degradation